# Arginine biosynthesis - Providencia stuartii 2017-45-35
KEGG pathway ptha00220
Organism: Providencia stuartii 2017-45-35 (Prokaryotes > Bacteria > Enterobacteria > Providencia)
Projected from a reference pathway through KEGG orthologs, so not all of it need apply to this organism.
Class: Metabolism > Amino acid metabolism

Ornithine biosynthesis, glutamate => ornithine (module M00028, complete in this genome):
1) L-Glutamate => N-Acetyl-L-glutamate. Acetyl-CoA + L-Glutamate <=> CoA + N-Acetyl-L-glutamate (R00259, EC 2.3.1.1). Catalysed by amino-acid N-acetyltransferase: argA (OI982_08680).
2) N-Acetyl-L-glutamate => N-Acetyl-L-glutamate 5-phosphate. ATP + N-Acetyl-L-glutamate <=> ADP + N-Acetyl-L-glutamate 5-phosphate (R02649, EC 2.7.2.8). Catalysed by acetylglutamate kinase: argB (OI982_11980).
3) N-Acetyl-L-glutamate 5-phosphate => N-Acetyl-L-glutamate 5-semialdehyde. N-Acetyl-L-glutamate 5-semialdehyde + Orthophosphate + NADP+ <=> N-Acetyl-L-glutamate 5-phosphate + NADPH + H+ (R03443, EC 1.2.1.38). Catalysed by N-acetyl-gamma-glutamyl-phosphate reductase: argC (OI982_11985).
4) N-Acetyl-L-glutamate 5-semialdehyde => N-Acetylornithine. N-Acetylornithine + 2-Oxoglutarate <=> N-Acetyl-L-glutamate 5-semialdehyde + L-Glutamate (R02283, EC 2.6.1.11). Catalysed by acetylornithine/N-succinyldiaminopimelate aminotransferase: OI982_14295.
5) N-Acetylornithine => L-Ornithine. N-Acetylornithine + H2O <=> Acetate + L-Ornithine (R00669, EC 3.5.1.16). Catalysed by acetylornithine deacetylase: argE (OI982_11990).

Arginine biosynthesis, ornithine => arginine (module M00844, complete in this genome):
1) Carbamoyl phosphate + L-Ornithine => L-Citrulline. Carbamoyl phosphate + L-Ornithine <=> Orthophosphate + L-Citrulline (R01398, EC 2.1.3.3). Catalysed by ornithine carbamoyltransferase: argF (OI982_10720).
2) L-Citrulline + L-Aspartate => N-(L-Arginino)succinate. ATP + L-Citrulline + L-Aspartate <=> AMP + Diphosphate + N-(L-Arginino)succinate (R01954, EC 6.3.4.5). Catalysed by argininosuccinate synthase: OI982_11975.
3) N-(L-Arginino)succinate => L-Arginine + Fumarate. N-(L-Arginino)succinate <=> Fumarate + L-Arginine (R01086, EC 4.3.2.1). Catalysed by argininosuccinate lyase: argH (OI982_11970).

Ornithine-ammonia cycle (module M00978, partly present):
1) Ammonia => L-Glutamine. ATP + L-Glutamate + Ammonia <=> ADP + Orthophosphate + L-Glutamine (R00253, EC 6.3.1.2). Catalysed by glutamine synthetase: glnA (OI982_13970).
2) L-Glutamine => Carbamoyl phosphate. 2 ATP + L-Glutamine + HCO3- + H2O <=> 2 ADP + Orthophosphate + L-Glutamate + Carbamoyl phosphate (R00575, EC 6.3.5.5). Catalysed by carbamoyl-phosphate synthase large subunit: OI982_12265, carB (OI982_16425); carbamoyl-phosphate synthase small subunit: carA (OI982_16420).
3) Carbamoyl phosphate => L-Citrulline. Reaction R01398 (argF), as in step 1 of module M00844.
4) L-Citrulline => N-(L-Arginino)succinate. Reaction R01954 (OI982_11975), as in step 2 of module M00844.
5) N-(L-Arginino)succinate => L-Arginine. Reaction R01086 (argH), as in step 3 of module M00844.
6) L-Arginine => CO2 + Ammonia. Reaction R13308. No gene is listed for this step.

Further reactions:
- N-Acetyl-L-citrulline => L-Citrulline. N-Acetyl-L-citrulline + H2O <=> Acetate + L-Citrulline (R09107, EC 3.5.1.16). Catalysed by acetylornithine deacetylase: argE.
- Ammonia <=> Carbamoyl phosphate. ATP + Ammonia + HCO3- <=> ADP + Carbamoyl phosphate + H2O (R00150, EC 2.7.2.2). Catalysed by carbamate kinase: OI982_13440.
- L-Glutamate <=> Ammonia. L-Glutamate + NADP+ + H2O <=> 2-Oxoglutarate + Ammonia + NADPH + H+ (R00248, EC 1.4.1.4). Catalysed by glutamate dehydrogenase (NADP+): gdhA (OI982_13200).
- L-Glutamine => Ammonia. L-Glutamine + H2O <=> L-Glutamate + Ammonia (R00256, EC 3.5.1.2, 6.3.5.5). Catalysed by glutaminase: glsB (OI982_17735); carbamoyl-phosphate synthase large subunit: OI982_12265, carB; carbamoyl-phosphate synthase small subunit: carA.
- 2-Oxoglutarate => L-Glutamate. L-Alanine + 2-Oxoglutarate <=> Pyruvate + L-Glutamate (R00258, EC 2.6.1.2). Catalysed by alanine-synthesizing transaminase: OI982_20965.
- 2-Oxoglutarate => L-Glutamate. L-Aspartate + 2-Oxoglutarate <=> Oxaloacetate + L-Glutamate (R00355, EC 2.6.1.1). Catalysed by aspartate aminotransferase: OI982_06045.

Modules complete in this genome:
- Ornithine biosynthesis, glutamate => ornithine (M00028)
- Arginine biosynthesis, ornithine => arginine (M00844)
